Sulfur metabolism in Geobacter sulfurreducens PCA
Subsystem of Geobacter sulfurreducens PCA (Dengtongchu/Genome-metabolic-model), a genome-scale metabolic model of Geobacter sulfurreducens PCA. It holds 3 reactions and 6 genes.
The model file names no subsystems; reactions are grouped by the subsystem or pathway that their identifiers have in BiGG, VMH, KEGG or MetaCyc, so a group may be only a fragment of its pathway.

1. Adenosine 5'-phosphosulfate reductase; (APSR), EC 1.8.4.10
   Adenosine 5'-phosphosulfate + Reduced thioredoxin -> AMP + 2 H+ + Sulfite + Oxidized thioredoxin  (cytosol)
   Genes: AAR35093_1 or AAR36836_1

2. Adenosine 5  phosphosulfate reductase (APSR2)
   Adenosine 5'-phosphosulfate + Glutaredoxin (reduced) -> AMP + Glutaredoxin (oxidized) + 2 H+ + Sulfite  (cytosol)
   Genes: AAR33897_2

3. Sulfite reductase (menaquinol) periplasmic (SULR2pp)
   2 H+ [periplasm] + 3 Menaquinol 8 [cytosol] + Sulfite [periplasm] -> 3 H2O [periplasm] + Hydrogen sulfide [periplasm] + 3 Menaquinone 8 [cytosol]
   Genes: (AAR33689_1 and AAR36546_2) or (AAR36545_1 and AAR36546_2)